Pathway: Degradation of flavonoids - Pseudomonas aeruginosa B136-33
KEGG pathway psg00946
Organism: Pseudomonas aeruginosa B136-33 (Prokaryotes > Bacteria > other Gammaproteobacteria > Pseudomonas)
Projected from a reference pathway through KEGG orthologs, so not all of it need apply to this organism.
Class: Metabolism > Biosynthesis of other secondary metabolites

## Reactions
- Daidzin => Daidzein. Daidzin + H2O <=> Daidzein + beta-D-Glucose (R13051, EC 3.2.1.21). Catalysed by beta-glucosidase: G655_16545; beta-glucosidase: G655_25990.
- Genistin => Genistein. Genistin + H2O <=> Genistein + beta-D-Glucose (R13052, EC 3.2.1.21). Catalysed by beta-glucosidase: G655_16545; beta-glucosidase: G655_25990.
- Isoquercitrin => Quercetin. Isoquercitrin + H2O <=> Quercetin + beta-D-Glucose (R13065, EC 3.2.1.21). Catalysed by beta-glucosidase: G655_16545; beta-glucosidase: G655_25990.
- Naringenin 7-O-beta-D-glucoside => Naringenin. Naringenin 7-O-beta-D-glucoside + H2O <=> Naringenin + beta-D-Glucose (R13081, EC 3.2.1.21). Catalysed by beta-glucosidase: G655_16545; beta-glucosidase: G655_25990.
